Skeletal Muscle ['T1(81436)'] (ACabbia/tissueModels-distance): Exchange and demand reactions
Organism: an organism or community that the file does not name
157 reactions.

Boundary reactions, lysosome, leaves the system: protein-linked asparagine residue (N-glycosylation site).

Boundary reactions, mitochondrion, leaves the system: dATP(4-); dCTP; dTTP(4-).

Boundary reactions, endoplasmic reticulum, leaves the system: deacylated-(phosphoethanolaminyl-dimannosyl),(phosphoethanolaminyl)-mannosyl-glucosaminyl-acylphosphatidylinositol; deacylated-glycophosphatidylinositol (GPI)-anchored protein; glycophosphatidylinositol (GPI) signal sequence (C-terminal peptide); phosphatidylethanolamine.

Boundary reactions, cytoplasm, leaves the system: spermine(4+); taurine; folic acid.

Boundary reactions, cytoplasm, both ways: L-citrulline; oleoyl-CoA(4-); 5(S)-HPETE(1-).

Boundary reactions, endoplasmic reticulum, both ways: acyl-GPI.

Boundary reactions, nucleus, leaves the system: gamma-aminobutyric acid.

Boundary reactions, extracellular space, both ways: 10-formyltetrahydrofolate(2-); 1-O-all-trans-retinoyl-beta-glucuronic acid; 1-methylnicotinamide; 2-methylcitrate(3-); 3,4-dihydroxyphenylethyleneglycol; 3',5'-cyclic GMP(1-); (S)-3-aminoisobutyric acid; (R)-3-aminoisobutyric acid; 1-methyl-4-imidazoleacetic acid; 17beta-hydroxy-5alpha-androstan-3-one; 5alpha-Dihydrotestosterone glucuronide; ADP(3-); all-cis-docosa-7,10,13,16-tetraenoic acid; beta-alanine; androsterone; androsterone 3-glucosiduronic acid; arachidate; arachidonate; L-ascorbate; ATP(4-); (+)-alpha-tocopherol; bilirubin(2-); 3',5'-cyclic AMP(1-); beta-carotene; chitin; (7Z,10Z,13Z,16Z,19Z)-docosapentaenoic acid; carbon monoxide; creatine; N-acylsphingosine 1-phosphate(2-); (4Z,7Z,10Z,13Z,16Z,19Z)-docosahexaenoate; hydrogen cyanide; diglyceride; (4Z,7Z,10Z,13Z,16Z)-docosa-4,7,10,13,16-pentaenoic acid; dehydroascorbide(1-); all-cis-icosa-8,11,14-trienoate; 2,6 dimethylheptanoyl carnitine; icosatetraenoic acid; elaidate; Lea glycolipid; alpha-Neu5Ac-(2->3)-beta-D-Gal (1->4)-[alpha-L-Fuc-(1->3)]-beta-D-GlcNAc-(1->3)-beta-D-Gal-(1->4)-beta-D-Glc-(1<->1')-Cer; alpha-L-Fuc-(1->2)-beta-D-Gal-(1->4)-[alpha-L-Fuc-(1->3)]-beta-D-GlcNAc-(1->3)-beta-D-Gal-(1->4)-beta-D-Glc-(1->1')-Cer; Leb glycolipid; Lacto-N-fucopentaosyl III ceramide; L-gamma-glutamyl-L-alanine; glycerate; alpha-Neu5Ac-(2->8)-alpha-Neu5Ac-(2->3)-beta-Gal-(1->3)-beta-GalNAc-(1->4)-[alpha-Neu5Ac-(2->3)]-beta-Gal-(1->4)-beta-Glc-(1<->1')-Cer; palmitoleate; cerotate; margarate; iodide; leukotriene A4(1-); leukotriene B4(1-); leukotriene C4(2-); lignocerate; 1-lysophosphatidylcholine; monoglyceride; L-Metanephrine; N-Acetyl-beta-D-glucosaminyl-1,2-alpha-D-mannosyl-1,3-(N-acetyl-beta-D-glucosaminyl-1,2-alpha-D-mannosyl-1,6)-(N-acetyl-beta-D-glucosaminyl-1,4)-beta-D-mannosyl-1,4-N-acetyl-beta-D-glucosaminyl-R; noradrenaline; (15Z)-tetracosenoate; superoxide; octanoate; phosphatidylcholine; phosphatidylethanolamine; phosphatidylglycerol(1-); N(2)-phenylacetyl-L-glutaminate; phylloquinone; phytanate; prostaglandin E2(1-); prostaglandin F2alpha(1-); phosphatidyl-L-serine(1-); pentadecanoic acid; All-trans-Retinol; all-trans-retinoate; fatty acid anion; (S)-3-sulfonatolactate(2-); sphinganine 1-phosphate(1-); all-cis-octadeca-6,9,12,15-tetraenoic acid; triglyceride; thiocyanate; (6Z,9Z,12Z,15Z,18Z,21Z)-tetracosahexaenoate; (6Z,9Z,12Z,15Z,18Z)-tetracosapentaenoate; all-cis-5,8,11,14,17-icosapentaenoate; testosterone; testosterone 17-glucosiduronic acid; UMP(2-); 7,9-dihydro-1H-purine-2,6,8(3H)-trione; UTP(4-); trans-vaccenate; calciol; 16-hydroxypalmitate; cholesterol ester; 7alpha,26-dihydroxycholesterol; 3-O-beta-D-galactosyl-sn-glycerol; uroporphyrinogen I(8-); coproporphyrinogen I(4-); L-citrulline; Xanthurenic acid; N,N'-diacetylchitobiose; maltoheptaose; 3-hydroxy butyryl carnitine; 3-hydroxydodecanoylcarnitine; 3-hydroxydecanoylcarnitine; 3-hydroxyhexadecenoylcarnitine; 3-hydroxyhexadecanoylcarnitine; 3-hydroxy-isovaleryl carnitine; 3-hydroxyoctadecadienoylcarnitine; 3-hydroxyoctadecanoyl carnitine; 3-hydroxy-octadecenoyl carnitine; 3-hydroxy-tetradecanoyl carnitine; 3-hydroxy tetradecenoyl-7-carnitine; 3-hydroxy trans7,10-hexadecadienoyl carnitine; 3-hydroxy trans5,8tetradecadienoyl carnitine; O-butanoylcarnitine; tiglyl carnitine; glutaryl carnitine; O-hexanoylcarnitine; O-octanoyl-L-carnitine; erucic acid; behenate; isovaleryl carnitine; O-tetradecanoyl-L-carnitine; decanoate; trans-4-hydroxy-L-proline; cobamamide; S-sulfo-L-cysteine; FMN(3-); coenzyme Q10; ubiquinol-10; 4-methyl-2-oxopentanoate; 5-oxoprolinate; 5'-xanthylate(2-); dCMP(2-); 3'-S-hydroxy-pravastatin; 3'-S-hydroxy-pravastatin-tetranor; deoxy-fluvastatin-dinor; N-desisopropyl-fluvastatin; 31-O-Desmethyl,19-Hydroxy,37, 39-Epoxy-tacrolimus; Tacrolimus; hexanoate; D-glucopyranose.